Fructose and mannose metabolism in Fusobacterium vincentii ChDC F8
Subsystem of 1307427.5 (emmamglass/PATHGENN), a genome-scale metabolic model of Fusobacterium vincentii ChDC F8. It holds 7 reactions and 12 genes.
The model file names no subsystems; reactions are grouped by the subsystem or pathway that their identifiers have in BiGG, VMH, KEGG or MetaCyc, so a group may be only a fragment of its pathway.
Identifiers like cdf:CD630_02060 are KEGG genes, often of other species, which seem to stand in for this genome's matching genes.

1. Protein-N(pai)-phosphohistidine:sugar N(pai)-phosphotransferase, EC 2.7.1.69
   D-Fructose + Protein N-pros-phosphohistidine <=> Protein histidine + D-fructose-1-phosphate  (cytosol)
   Genes: cdf:CD630_02060 or fhw:RN87_04580 or fnu:FN1491

2. Fructose-1-Phosphate Kinase, EC 2.7.1.56
   ATP + D-fructose-1-phosphate <=> ADP + H+ + D-fructose-1,6-bisphosphate  (cytosol)
   Genes: fnt:HMPREF0405_00285

3. D-Fructose 1-phosphate D-glyceraldehyde-3-phosphate-lyase, EC 4.1.2.13
   D-fructose-1-phosphate <=> Glycerone-phosphate + D-Glyceraldehyde  (cytosol)
   Genes: fne:FSDG_00042

4. L-Fuculose-1-Phosphate Lactaldehyde-Lyase, EC 4.1.2.17
   L-Fuculose1-phosphate <=> L-Lactaldehyde + Glycerone-phosphate  (cytosol)
   Genes: fnc:HMPREF0946_01421

5. Protein-N(pai)-phosphohistidine:sugar N(pai)-phosphotransferase, EC 2.7.1.69
   D-Mannitol + Protein N-pros-phosphohistidine <=> 1-O-phosphonato-D-mannitol + Protein histidine  (cytosol)
   Genes: dat:HRM2_08670

6. Protein-N(pai)-phosphohistidine:sugar N(pai)-phosphotransferase, EC 2.7.1.69
   beta-D-Mannose + Protein N-pros-phosphohistidine <=> D-mannose-6-phosphate + Protein histidine  (cytosol)
   Genes: lalw:BTM29_10475 or cpas:Clopa_3924 or bcl:ABC4073

7. D-Allose-6-Phosphate Aldose-Ketose-Isomerase, EC 5.3.1.-
   D-Allose 6-phosphate <=> Allulose 6-phosphate  (cytosol)
   Genes: pcay:FRD00_24375 or fnc:HMPREF0946_01622